One subsystem of SRR9222262.asm1 (Gibbons-Lab/2021_microbiome_course_data), a genome-scale metabolic model of an organism or community that the file does not name: 138 reactions and 89 genes.
The model file names no subsystems; reactions are grouped by the subsystem or pathway that their identifiers have in BiGG, VMH, KEGG or MetaCyc, so a group may be only a fragment of its pathway.

1. 2 Phosphoglycolate transport inout via proton symport
   2-Phosphoglycolate [extracellular space] + H+ [extracellular space] ⇌ 2-Phosphoglycolate [cytosol] + H+ [cytosol]
   MetaNetX MNXR94822

2. 3  AMP transport inout via proton symport
   3 AMP [extracellular space] + H+ [extracellular space] → 3 AMP [cytosol] + H+ [cytosol]
   MetaNetX MNXR94856

3. 3  CMP transport in via proton symport
   3 CMP [extracellular space] + H+ [extracellular space] → 3 CMP [cytosol] + H+ [cytosol]
   MetaNetX MNXR94860

4. 3 methylbutanoic acid transport H symport
   3 methylbutanoic acid [cytosol] + H+ [cytosol] ⇌ 3 methylbutanoic acid [extracellular space] + H+ [extracellular space]

5. 3  UMP transport in via proton symport
   3 UMP [extracellular space] + H+ [extracellular space] → 3 UMP [cytosol] + H+ [cytosol]
   MetaNetX MNXR94982

6. Trans-4-Hydroxy-L-proline transport (transport mechanism unknown - evidence from biolog data)
   Trans 4 Hydroxy L proline [extracellular space] ⇌ Trans 4 Hydroxy L proline [cytosol]

7. 5-Dehydro-D-gluconate transport (transport mechanism unknown - evidence from biolog data)
   5-Dehydro-D-gluconate [extracellular space] ⇌ 5-Dehydro-D-gluconate [cytosol]

8. 5 Methylthio D ribose transport inout via proton symport
   5-Methylthio-D-ribose [extracellular space] + H+ [extracellular space] → 5-Methylthio-D-ribose [cytosol] + H+ [cytosol]
   MetaNetX MNXR95090

9. Adenosine transport in via proton symport
   Adenosine [extracellular space] + H+ [extracellular space] → Adenosine [cytosol] + H+ [cytosol]
   Genes: k141_27_30
   Rhea 29987, 29988; MetaNetX MNXR95461

10. L-alanine transport via ABC system
   L-Alanine [extracellular space] + ATP [cytosol] + H2O [cytosol] → ADP [cytosol] + L-Alanine [cytosol] + H+ [cytosol] + Phosphate [cytosol]
   Genes: k141_33_48 or k141_68_120 or k141_77_40 or k141_77_43
   MetaNetX MNXR95703

11. L-arabinose transport via proton symport
   L-Arabinose [extracellular space] + H+ [extracellular space] → L-Arabinose [cytosol] + H+ [cytosol]
   Genes: k141_32_77 or k141_74_513
   MetaNetX MNXR95936

12. L asparagine reversible transport via proton symport
   L-Asparagine [extracellular space] + H+ [extracellular space] → L-Asparagine [cytosol] + H+ [cytosol]
   Genes: k141_68_133
   MetaNetX MNXR96066

13. L-aspartate transport via ABC system, EC 3.6.3.21
   L-Aspartate [extracellular space] + ATP [cytosol] + H2O [cytosol] → ADP [cytosol] + L-Aspartate [cytosol] + H+ [cytosol] + Phosphate [cytosol]
   Genes: k141_33_48 or k141_68_120 or k141_74_44 or k141_77_40
   Rhea 29039, 29040; MetaNetX MNXR96103

14. L aspartate reversible transport via proton symport
   L-Aspartate [extracellular space] + H+ [extracellular space] → L-Aspartate [cytosol] + H+ [cytosol]
   Genes: k141_68_133
   MetaNetX MNXR96106

15. Biotin ABC transporter
   ATP [cytosol] + Biotin [extracellular space] + H2O [cytosol] → ADP [cytosol] + Biotin [cytosol] + H+ [cytosol] + Phosphate [cytosol]
   Genes: k141_59_3

16. Calcium efflux  via ABC system, EC 3.6.3.8
   ATP [cytosol] + Calcium [cytosol] + H2O [cytosol] → ADP [cytosol] + Calcium [extracellular space] + H+ [cytosol] + Phosphate [cytosol]
   Genes: k141_77_200
   Rhea 18105, 18106; MetaNetX MNXR96435

17. Cytochrome c peroxidase
   2 Ferrocytochrome c C42H53FeN8O6S2 [cytosol] + Hydrogen peroxide [periplasm] → 2 Ferricytochrome c C42H52FeN8O6S2 [cytosol] + 2 H2O [periplasm]
   Genes: k141_74_298

18. Cadmium transport out via ABC system, EC 3.6.3.3, 3.6.3.46
   ATP [cytosol] + Cadmium [cytosol] + H2O [cytosol] → ADP [cytosol] + Cadmium [extracellular space] + H+ [cytosol] + Phosphate [cytosol]
   Genes: k141_14_80 or k141_74_451
   Rhea 12132, 12133; MetaNetX MNXR96495

19. Cellobiose transport via ATP transporter
   ATP [cytosol] + Cellobiose [extracellular space] + H2O [cytosol] → ADP [cytosol] + Cellobiose [cytosol] + H+ [cytosol] + Phosphate [cytosol]
   Genes: k141_77_40
   MetaNetX MNXR96587

20. Choline sulfate transport in via ABC system
   ATP [cytosol] + Choline sulfate [extracellular space] + H2O [cytosol] → ADP [cytosol] + Choline sulfate [cytosol] + H+ [cytosol] + Phosphate [cytosol]
   Genes: k141_32_113 or (k141_28_11 and k141_32_113)
   MetaNetX MNXR96706

21. L-carnitine transport via ABC system
   ATP [cytosol] + L-Carnitine [extracellular space] + H2O [cytosol] → ADP [cytosol] + L-Carnitine [cytosol] + H+ [cytosol] + Phosphate [cytosol]
   Genes: k141_32_113 or (k141_28_11 and k141_32_113) or (k141_28_11 and k141_68_7)
   Rhea 38719, 38720; MetaNetX MNXR96905

22. L-cysteine transport via ABC system, EC 3.6.3.21
   ATP [cytosol] + L-Cysteine [extracellular space] + H2O [cytosol] → ADP [cytosol] + L-Cysteine [cytosol] + H+ [cytosol] + Phosphate [cytosol]
   Genes: k141_33_48 or k141_68_120 or k141_74_44 or k141_77_40
   Rhea 29783, 29784; MetaNetX MNXR97025

23. Cytidine transport in via proton symport
   Cytidine [extracellular space] + H+ [extracellular space] → Cytidine [cytosol] + H+ [cytosol]
   Genes: k141_27_30
   Rhea 29983, 29984; MetaNetX MNXR97044

24. Major Facilitator(MFS) TCDB:2.A.1.14.6
   Chloride [extracellular space] ⇌ Chloride [cytosol]
   Genes: k141_28_47
   Rhea 29823, 29824; MetaNetX MNXR96797

25. D-alanine transport via proton symport
   D-Alanine [extracellular space] + H+ [extracellular space] → D-Alanine [cytosol] + H+ [cytosol]
   Genes: k141_53_27
   Rhea 28903, 28904; MetaNetX MNXR97135

26. Dodecanoate transport via proton symport
   Dodecanoate (n-C12:0) [periplasm] + H+ [periplasm] → Dodecanoate (n-C12:0) [cytosol] + H+ [cytosol]
   MetaNetX MNXR97210

27. Dextrin transport in via proton symport
   Dextrin [extracellular space] + H+ [extracellular space] → Dextrin [cytosol] + H+ [cytosol]
   MetaNetX MNXR97260

28. 5-Deoxy-D-ribose transport by diffusion
   5'-deoxyribose [cytosol] → 5'-deoxyribose [extracellular space]

29. D-serine transport via proton symport
   H+ [extracellular space] + D-Serine [extracellular space] → H+ [cytosol] + D-Serine [cytosol]
   Genes: k141_53_27
   MetaNetX MNXR97798

30. 1-deoxy-d-xyluose transport
   1-deoxy-D-xylulose [extracellular space] ⇌ 1-deoxy-D-xylulose [periplasm]
   Rhea 28446, 28447; MetaNetX MNXR97833

31. Iron (II) transport via ABC system
   ATP [cytosol] + Fe2+ [extracellular space] + H2O [cytosol] → ADP [cytosol] + Fe2+ [cytosol] + H+ [cytosol] + Phosphate [cytosol]
   Genes: k141_59_41 or k141_74_344
   MetaNetX MNXR99504

32. Iron (III) transport via ABC system, EC 3.6.3.30
   ATP [cytosol] + Iron (Fe3+) [extracellular space] + H2O [cytosol] → ADP [cytosol] + Iron (Fe3+) [cytosol] + H+ [cytosol] + Phosphate [cytosol]
   Genes: k141_21_309 or k141_21_310 or k141_36_28 or k141_59_26 or k141_74_344 or (k141_21_310 and k141_74_344)
   Rhea 12332, 12333; MetaNetX MNXR99525

33. Iron  III  dicitrate transport via ABC system
   ATP [cytosol] + 2 Citrate [extracellular space] + Iron (Fe3+) [extracellular space] + H2O [cytosol] → ADP [cytosol] + 2 Citrate [cytosol] + Iron (Fe3+) [cytosol] + H+ [cytosol] + Phosphate [cytosol]
   Genes: k141_36_90 or k141_59_23 or k141_59_26 or (k141_36_90 and k141_74_345) or (k141_59_26 and k141_74_345) or (k141_67_139 and k141_74_345)
   MetaNetX MNXR99538

34. D-fructose transport in via proton symport (periplasm)
   D-Fructose [periplasm] + H+ [periplasm] → D-Fructose [cytosol] + H+ [cytosol]
   Genes: k141_74_513
   MetaNetX MNXR99664

35. L-Fucose transport (transport mechanism unknown - evidence from biolog data)
   L-Fucose [extracellular space] ⇌ L-Fucose [cytosol]

36. D galactose transport in via proton symport
   D-Galactose [extracellular space] + H+ [extracellular space] → D-Galactose [cytosol] + H+ [cytosol]
   Genes: k141_32_121 or k141_74_513
   Rhea 29019, 29020; MetaNetX MNXR100026

37. D gluconate transport via proton symport
   D Gluconate [extracellular space] + H+ [extracellular space] → D Gluconate [cytosol] + H+ [cytosol]
   Genes: k141_78_143
   Rhea 28831, 28832; MetaNetX MNXR100209

38. D-gluconate transport via proton symport, reversible
   D-Gluconate [extracellular space] + H+ [extracellular space] → D-Gluconate [cytosol] + H+ [cytosol]
   Genes: k141_78_143
   Rhea 28831, 28832; MetaNetX MNXR100209

39. L-glutamine transport via ABC system, EC 3.6.3.21
   ATP [cytosol] + L-Glutamine [extracellular space] + H2O [cytosol] → ADP [cytosol] + L-Glutamine [cytosol] + H+ [cytosol] + Phosphate [cytosol]
   Genes: k141_33_48 or k141_36_17 or k141_53_14 or k141_68_120 or k141_74_44 or k141_77_40
   Rhea 29895, 29896; MetaNetX MNXR100258

40. Glucan transport via ATP transporter
   ATP [cytosol] + Beta-1,3/1,4-glucan (Barley, n=6, Glc beta1->3,4 Glc) [extracellular space] + H2O [cytosol] → ADP [cytosol] + Beta-1,3/1,4-glucan (Barley, n=6, Glc beta1->3,4 Glc) [cytosol] + H+ [cytosol] + Phosphate [cytosol]
   MetaNetX MNXR100279

41. Glucan transport via ATP transporter
   ATP [cytosol] + Beta-1,3/1,4-glucan (Barley, n=4, Glc beta1->3,4 Glc) [extracellular space] + H2O [cytosol] → ADP [cytosol] + Beta-1,3/1,4-glucan (Barley, n=4, Glc beta1->3,4 Glc) [cytosol] + H+ [cytosol] + Phosphate [cytosol]
   MetaNetX MNXR100280

42. L-glutamate transport via ABC system, EC 3.6.3.21
   ATP [cytosol] + L-Glutamate [extracellular space] + H2O [cytosol] → ADP [cytosol] + L-Glutamate [cytosol] + H+ [cytosol] + Phosphate [cytosol]
   Genes: k141_33_48 or k141_36_17 or k141_68_120 or k141_74_44 or k141_77_40
   Rhea 29035, 29036; MetaNetX MNXR100299

43. Glycine betaine transport via ABC system
   ATP [cytosol] + Glycine betaine [extracellular space] + H2O [cytosol] → ADP [cytosol] + Glycine betaine [cytosol] + H+ [cytosol] + Phosphate [cytosol]
   Genes: k141_21_138 or k141_32_113 or (k141_28_11 and k141_32_113) or (k141_28_11 and k141_68_7) or (k141_32_113 and k141_32_114) or (k141_21_138 and k141_32_114 and k141_76_12) or (k141_32_113 and k141_32_114 and k141_32_115)
   Rhea 32783, 32784; MetaNetX MNXR100314

44. Glycine transport via ABC system
   ATP [cytosol] + Glycine [periplasm] + H2O [cytosol] → ADP [cytosol] + Glycine [cytosol] + H+ [cytosol] + Phosphate [cytosol]
   Genes: k141_74_44 or k141_77_43
   MetaNetX MNXR100367

45. Glutathione transport
   ATP [cytosol] + Reduced glutathione [extracellular space] + H2O [cytosol] → ADP [cytosol] + Reduced glutathione [cytosol] + H+ [cytosol] + Phosphate [cytosol]
   Genes: k141_74_44

46. H2s transport (diffusion)
   Hydrogen sulfide [cytosol] ⇌ Hydrogen sulfide [extracellular space]
   Genes: none (spontaneous)
   MetaNetX MNXR100494

47. Bicarbonate transport via ABC
   ATP [cytosol] + H2O [cytosol] + Bicarbonate [extracellular space] → ADP [cytosol] + H+ [cytosol] + Bicarbonate [cytosol] + Phosphate [cytosol]
   Genes: k141_33_34 and k141_76_11
   MetaNetX MNXR96227

48. L-histidine transport via ABC system, EC 3.6.3.21
   ATP [cytosol] + H2O [cytosol] + L-Histidine [extracellular space] → ADP [cytosol] + H+ [cytosol] + L-Histidine [cytosol] + Phosphate [cytosol]
   Genes: k141_33_48 or k141_36_90 or k141_68_120 or k141_77_40
   Rhea 29891, 29892; MetaNetX MNXR100644

49. Hydroxymethl pyrimidine phosphate ABC transport
   4-Amino-5-hydroxymethyl-2-methylpyrimidine [extracellular space] + ATP [cytosol] + H2O [cytosol] → 4-Amino-5-hydroxymethyl-2-methylpyrimidine [cytosol] + ADP [cytosol] + H+ [cytosol] + Phosphate [cytosol]
   Genes: k141_24_23

50. Na+/succinate symporter
   Sodium [extracellular space] + Succinate [extracellular space] → Sodium [cytosol] + Succinate [cytosol]
   Genes: k141_74_639

51. L-isoleucine transport via ABC system
   ATP [cytosol] + H2O [cytosol] + L-Isoleucine [extracellular space] → ADP [cytosol] + H+ [cytosol] + L-Isoleucine [cytosol] + Phosphate [cytosol]
   Genes: k141_33_48 or k141_68_120 or k141_77_40 or k141_77_43
   Rhea 29819, 29820; MetaNetX MNXR100821

52. Inositol transport in via ABC transport
   ATP [cytosol] + H2O [cytosol] + Myo-Inositol [extracellular space] → ADP [cytosol] + H+ [cytosol] + Myo-Inositol [cytosol] + Phosphate [cytosol]
   Genes: k141_36_17
   MetaNetX MNXR100846

53. Inositol transport in via proton symport
   H+ [extracellular space] + Myo-Inositol [extracellular space] → H+ [cytosol] + Myo-Inositol [cytosol]
   Genes: k141_25_105
   MetaNetX MNXR100841

54. Cysteate transport via ABC system
   L-Cysteate [extracellular space] + ATP [cytosol] + H2O [cytosol] → L-Cysteate [cytosol] + ADP [cytosol] + H+ [cytosol] + Phosphate [cytosol]
   Genes: k141_78_73
   MetaNetX MNXR101033

55. L-leucine transport via ABC system
   ATP [cytosol] + H2O [cytosol] + L-Leucine [extracellular space] → ADP [cytosol] + H+ [cytosol] + L-Leucine [cytosol] + Phosphate [cytosol]
   Genes: k141_33_48 or k141_68_120 or k141_77_40 or k141_77_43
   Rhea 29807, 29808; MetaNetX MNXR101054

56. L leucine reversible transport via proton symport
   H+ [extracellular space] + L-Leucine [extracellular space] → H+ [cytosol] + L-Leucine [cytosol]
   Genes: k141_74_267
   MetaNetX MNXR101055

57. Lipoate transport via proton symport
   H+ [extracellular space] + Lipoate [extracellular space] → H+ [cytosol] + Lipoate [cytosol]
   Genes: k141_74_598

58. Laminoribiose transport via ABC-transporter
   ATP [cytosol] + H2O [cytosol] + Laminaribiose [extracellular space] → ADP [cytosol] + H+ [cytosol] + Laminaribiose [cytosol] + Phosphate [cytosol]
   MetaNetX MNXR101099

59. Malate HNa lactate antiporter
   2 H+ [extracellular space] + L-Lactate [cytosol] + L-Malate [extracellular space] + Sodium [cytosol] → 2 H+ [cytosol] + L-Lactate [extracellular space] + L-Malate [cytosol] + Sodium [extracellular space]
   Genes: k141_39_95 or k141_39_96
   MetaNetX MNXR101369

60. L malate reversible transport via proton symport
   H+ [extracellular space] + L-Malate [extracellular space] → H+ [cytosol] + L-Malate [cytosol]
   Genes: k141_68_133
   MetaNetX MNXR101372

61. Namalate symporter
   L-Malate [extracellular space] + Sodium [extracellular space] → L-Malate [cytosol] + Sodium [cytosol]
   Genes: k141_74_639
   MetaNetX MNXR101368

62. Mannobiose transport via ABC transporter
   ATP [cytosol] + H2O [cytosol] + Mannobiose (beta-1,4) [extracellular space] → ADP [cytosol] + H+ [cytosol] + Mannobiose (beta-1,4) [cytosol] + Phosphate [cytosol]
   Genes: k141_77_40
   MetaNetX MNXR101393

63. Mannotriose transport via ABC transporter
   ATP [cytosol] + H2O [cytosol] + Mannotriose (beta-1,4) [extracellular space] → ADP [cytosol] + H+ [cytosol] + Mannotriose (beta-1,4) [cytosol] + Phosphate [cytosol]
   Genes: k141_77_40
   MetaNetX MNXR101398

64. Mannotetraose transport via ABC transporter
   ATP [cytosol] + H2O [cytosol] + Mannotetraose [extracellular space] → ADP [cytosol] + H+ [cytosol] + Mannotetraose [cytosol] + Phosphate [cytosol]
   Genes: k141_77_40
   MetaNetX MNXR101399

65. L methionine R oxide transport via ABC system
   ATP [cytosol] + H2O [cytosol] + L methionine R oxide [extracellular space] → ADP [cytosol] + H+ [cytosol] + L methionine R oxide [cytosol] + Phosphate [cytosol]
   Genes: k141_21_138 or k141_68_45
   MetaNetX MNXR101487

66. L methionine S oxide transport via ABC system
   ATP [cytosol] + H2O [cytosol] + L Methionine S oxide [extracellular space] → ADP [cytosol] + H+ [cytosol] + L Methionine S oxide [cytosol] + Phosphate [cytosol]
   Genes: k141_21_138 or k141_68_45
   MetaNetX MNXR101482

67. L-methionine transport via ABC system
   ATP [cytosol] + H2O [cytosol] + L-Methionine [extracellular space] → ADP [cytosol] + H+ [cytosol] + L-Methionine [cytosol] + Phosphate [cytosol]
   Genes: k141_21_138 or k141_33_48 or k141_36_17 or k141_53_242 or k141_68_120 or k141_68_45 or k141_77_40
   Rhea 29779, 29780; MetaNetX MNXR101489

68. Na+/fumarate symporter
   Fumarate [extracellular space] + Sodium [extracellular space] → Fumarate [cytosol] + Sodium [cytosol]
   Genes: k141_74_639

69. Methanesulfonate transport via ABC system
   ATP [cytosol] + H2O [cytosol] + Methanesulfonate [extracellular space] → ADP [cytosol] + H+ [cytosol] + Methanesulfonate [cytosol] + Phosphate [cytosol]
   Genes: k141_78_73
   MetaNetX MNXR101741

70. NADH: quinone oxidoreductas, NQR-type
   4 H+ [cytosol] + Sodium [cytosol] + NADH [cytosol] + Ubiquinone-8 [cytosol] → 3 H+ [periplasm] + Sodium [periplasm] + NAD+ [cytosol] + Ubiquinol-8 [cytosol]
   Genes: k141_74_223 and k141_74_224 and k141_74_226 and k141_74_227 and k141_74_228
   MetaNetX MNXR101878

71. Potassium/sodium symport system (periplasm)
   Potassium [periplasm] + Sodium [periplasm] → Potassium [cytosol] + Sodium [cytosol]
   Genes: k141_74_517

72. Potassium transport via uniport (facilitated diffusion)
   Potassium [extracellular space] ⇌ Potassium [cytosol]
   Genes: k141_39_31
   Rhea 29463, 29464; MetaNetX MNXR100950

73. NAKtr
   Potassium [cytosol] + Sodium [extracellular space] → Potassium [extracellular space] + Sodium [cytosol]
   Genes: k141_53_236
   MetaNetX MNXR101907

74. Potassium ABC transporter, EC 3.6.3.10, 3.6.3.12
   ATP [cytosol] + H2O [cytosol] + Potassium [extracellular space] → ADP [cytosol] + H+ [cytosol] + Potassium [cytosol] + Phosphate [cytosol]
   Genes: k141_21_16 or k141_21_17 or k141_74_500 or (k141_21_16 and k141_21_17)
   Rhea 16777, 16778; MetaNetX MNXR100657

75. Sodium proton antiporter (H:NA is 2)
   2 H+ [extracellular space] + Sodium [cytosol] → 2 H+ [cytosol] + Sodium [extracellular space]
   Genes: (k141_39_96 and k141_66_78) or (k141_66_78 and k141_74_673)
   Rhea 29251, 29252; MetaNetX MNXR101915

76. Octadecenoate transport via proton symport
   H+ [periplasm] + Octadecenoate (n-C18:1) [periplasm] → H+ [cytosol] + Octadecenoate (n-C18:1) [cytosol]
   MetaNetX MNXR102143

77. OXAt_1
   Oxalate [extracellular space] ⇌ Oxalate [cytosol]

78. PIMEtr
   Pimelate [extracellular space] → Pimelate [cytosol]
   MetaNetX MNXR102846

79. Phosphate transport via ABC system, EC 3.6.3.27
   ATP [cytosol] + H2O [cytosol] + Phosphate [extracellular space] → ADP [cytosol] + H+ [cytosol] + 2 Phosphate [cytosol]
   Genes: k141_42_11 or k141_77_21 or k141_77_22 or k141_77_23 or (k141_77_21 and k141_77_22) or (k141_77_21 and k141_77_23) or (k141_77_21 and k141_77_22 and k141_77_23) or (k141_42_11 and k141_77_21 and k141_77_22 and k141_77_23)
   Rhea 24440, 24441; MetaNetX MNXR102870

80. Phosphate transport in/out via three Na+ symporter
   3 Sodium [extracellular space] + Phosphate [extracellular space] → 3 Sodium [cytosol] + Phosphate [cytosol]
   Genes: k141_67_217
   MetaNetX MNXR102874

81. Inorganic diphosphatase (sodium translocation)
   H2O [cytosol] + Sodium [cytosol] + Diphosphate [cytosol] → H+ [cytosol] + Sodium [extracellular space] + 2 Phosphate [cytosol]
   Genes: k141_21_222
   MetaNetX MNXR103072

82. Propanoyl phosphate transport (transport mechanism unknown - evidence from biolog data)
   Propanoyl phosphate [extracellular space] ⇌ Propanoyl phosphate [cytosol]

83. Diphosphate transport in via ABC system
   ATP [cytosol] + H2O [cytosol] + Diphosphate [extracellular space] → ADP [cytosol] + H+ [cytosol] + Phosphate [cytosol] + Diphosphate [cytosol]
   Genes: k141_42_11 and k141_77_21 and k141_77_22 and k141_77_23
   MetaNetX MNXR103111

84. L-proline transport via ABC system
   ATP [cytosol] + H2O [cytosol] + L-Proline [extracellular space] → ADP [cytosol] + H+ [cytosol] + Phosphate [cytosol] + L-Proline [cytosol]
   Genes: k141_33_48 or k141_68_120 or k141_77_40 or (k141_28_11 and k141_32_113) or (k141_28_11 and k141_68_7) or (k141_32_113 and k141_32_114) or (k141_32_113 and k141_32_114 and k141_32_115)
   Rhea 29815, 29816; MetaNetX MNXR103210

85. Putrescine transport via ABC system, EC 3.6.3.31
   ATP [cytosol] + H2O [cytosol] + Putrescine [extracellular space] → ADP [cytosol] + H+ [cytosol] + Phosphate [cytosol] + Putrescine [cytosol]
   Genes: k141_36_28 or (k141_36_25 and k141_36_26 and k141_36_28) or (k141_36_26 and k141_36_27 and k141_36_28) or (k141_36_25 and k141_36_26 and k141_36_27 and k141_36_28)
   Rhea 29995, 29996; MetaNetX MNXR103338

86. Raffinose transport in via proton symport
   H+ [extracellular space] + Raffinose [extracellular space] → H+ [cytosol] + Raffinose [cytosol]
   MetaNetX MNXR103416

87. Riboflavin transport in via proton symport
   H+ [extracellular space] + Riboflavin C17H20N4O6 [extracellular space] → H+ [cytosol] + Riboflavin C17H20N4O6 [cytosol]
   Genes: k141_59_3
   MetaNetX MNXR104030

88. SALCt
   Salicylate [extracellular space] ⇌ Salicylate [cytosol]

89. L-serine transport via ABC system (periplasm)
   ATP [cytosol] + H2O [cytosol] + L-Serine [periplasm] → ADP [cytosol] + H+ [cytosol] + Phosphate [cytosol] + L-Serine [cytosol]
   Genes: k141_77_43
   MetaNetX MNXR104351

90. SKMt2
   H+ [extracellular space] + Shikimate [extracellular space] → H+ [cytosol] + Shikimate [cytosol]
   Rhea 28971, 28972; MetaNetX MNXR104393

91. Siderophore Mediated Iron Acquisition: Staphyloferrin A transport via ABC
   ATP [cytosol] + H2O [cytosol] + Iron bound extracellular staphyloferrin B [extracellular space] → ADP [cytosol] + Fe2+ [cytosol] + H+ [cytosol] + Phosphate [cytosol] + Staphyloferrin B [cytosol]
   Genes: k141_74_344

92. STFRNBt
   Staphyloferrin B [cytosol] → Staphyloferrin B [extracellular space]

93. Siderophore Mediated Iron Acquisition: Staphyloferrin B transport via ABC
   ATP [cytosol] + H2O [cytosol] + Iron bound extracellular staphyloferrin A [extracellular space] → ADP [cytosol] + Fe2+ [cytosol] + H+ [cytosol] + Phosphate [cytosol] + Staphyloferrin A [cytosol]
   Genes: k141_74_344

94. Siderophore Mediated Iron Acquisition: Staphyloferrin A export
   ATP [cytosol] + H2O [cytosol] + Staphyloferrin A [cytosol] → ADP [cytosol] + H+ [cytosol] + Phosphate [cytosol] + Staphyloferrin A [extracellular space]
   Genes: k141_74_344

95. Sulfate transport in via proton symport
   H+ [extracellular space] + Sulfate [extracellular space] → H+ [cytosol] + Sulfate [cytosol]
   Genes: k141_21_141 or k141_67_90
   Rhea 28574, 28575; MetaNetX MNXR104466

96. Spermidine transport via ABC system, EC 3.6.3.31
   ATP [cytosol] + H2O [cytosol] + Spermidine [extracellular space] → ADP [cytosol] + H+ [cytosol] + Phosphate [cytosol] + Spermidine [cytosol]
   Genes: k141_36_26 or k141_36_28 or (k141_36_25 and k141_36_26 and k141_36_28) or (k141_36_26 and k141_36_27 and k141_36_28) or (k141_36_25 and k141_36_26 and k141_36_27 and k141_36_28)
   Rhea 29999, 30000; MetaNetX MNXR104494

97. Sucrose ABC transporter (periplasm)
   ATP [cytosol] + H2O [cytosol] + Sucrose [periplasm] → ADP [cytosol] + H+ [cytosol] + Phosphate [cytosol] + Sucrose [cytosol]
   Genes: k141_32_113
   MetaNetX MNXR104639

98. Sulfate transport via ABC system, EC 3.6.3.25
   ATP [cytosol] + H2O [cytosol] + Sulfate [extracellular space] → ADP [cytosol] + H+ [cytosol] + Phosphate [cytosol] + Sulfate [cytosol]
   Genes: k141_30_55 or k141_53_14 or k141_67_90 or k141_76_12 or (k141_21_138 and k141_21_141)
   Rhea 10192, 10193; MetaNetX MNXR104655

99. Sulfur diffusion
   Sulfur [extracellular space] ⇌ Sulfur [cytosol]
   Genes: none (spontaneous)
   MetaNetX MNXR138845

100. D-tartrate transport (transport mechanism unknown - evidence from biolog data)
   D-tartrate [extracellular space] ⇌ D-tartrate [cytosol]

101. Taurine transport via ABC system, EC 3.6.3.36
   ATP [cytosol] + H2O [cytosol] + Taurine [extracellular space] → ADP [cytosol] + H+ [cytosol] + Phosphate [cytosol] + Taurine [cytosol]
   Genes: k141_77_40 or k141_78_73 or (k141_76_11 and k141_76_12)
   Rhea 14613, 14614; MetaNetX MNXR104732

102. Thymidine transport in via proton symport
   H+ [extracellular space] + Thymidine [extracellular space] → H+ [cytosol] + Thymidine [cytosol]
   Genes: k141_27_30
   Rhea 29955, 29956; MetaNetX MNXR104818

103. Thiamine transport via ABC system
   ATP [cytosol] + H2O [cytosol] + Thiamin [extracellular space] → ADP [cytosol] + H+ [cytosol] + Phosphate [cytosol] + Thiamin [cytosol]
   Genes: k141_24_23
   MetaNetX MNXR138862

104. Thiosulfate transport via ABC system, EC 3.6.3.25
   ATP [cytosol] + H2O [cytosol] + Thiosulfate [extracellular space] → ADP [cytosol] + H+ [cytosol] + Phosphate [cytosol] + Thiosulfate [cytosol]
   Genes: k141_30_55 or k141_76_12 or (k141_21_138 and k141_21_141)
   Rhea 29871, 29872; MetaNetX MNXR104964

105. Tetradecanoate transport via proton symport
   H+ [periplasm] + Tetradecanoate (n-C14:0) [periplasm] → H+ [cytosol] + Tetradecanoate (n-C14:0) [cytosol]
   MetaNetX MNXR104971

106. Urate permease
   H+ [extracellular space] + Urate [extracellular space] → H+ [cytosol] + Urate [cytosol]
   Genes: k141_59_81
   MetaNetX MNXR105146

107. Uracil transport in via proton symport
   H+ [extracellular space] + Uracil [extracellular space] → H+ [cytosol] + Uracil [cytosol]
   Genes: k141_59_81
   Rhea 29239, 29240; MetaNetX MNXR105148

108. L-valine transport via ABC system
   ATP [cytosol] + H2O [cytosol] + L-Valine [extracellular space] → ADP [cytosol] + H+ [cytosol] + Phosphate [cytosol] + L-Valine [cytosol]
   Genes: k141_33_48 or k141_68_120 or k141_77_40 or k141_77_43
   Rhea 29803, 29804; MetaNetX MNXR105187

109. L valine reversible transport via proton symport
   H+ [extracellular space] + L-Valine [extracellular space] → H+ [cytosol] + L-Valine [cytosol]
   Genes: k141_74_267
   MetaNetX MNXR105188

110. Xanthine transport in via proton symport
   H+ [extracellular space] + Xanthine [extracellular space] → H+ [cytosol] + Xanthine [cytosol]
   Genes: k141_59_81
   Rhea 29663, 29664; MetaNetX MNXR105227

111. Xylotriose ABC transport
   ATP [cytosol] + H2O [cytosol] + Xylotriose [extracellular space] → ADP [cytosol] + H+ [cytosol] + Phosphate [cytosol] + Xylotriose [cytosol]
   Genes: k141_33_34
   MetaNetX MNXR105250

112. Oligo-xylan ABC transport
   ATP [cytosol] + H2O [cytosol] + Xylan (4 backbone units, 1 glcur side chain) [extracellular space] → ADP [cytosol] + H+ [cytosol] + Phosphate [cytosol] + Xylan (4 backbone units, 1 glcur side chain) [cytosol]
   Genes: k141_33_34
   MetaNetX MNXR105251

113. Xylobiose ABC transport
   ATP [cytosol] + H2O [cytosol] + Xylobiose [extracellular space] → ADP [cytosol] + H+ [cytosol] + Phosphate [cytosol] + Xylobiose [cytosol]
   Genes: k141_33_34
   MetaNetX MNXR105252

114. D-xylose transport via ABC system
   ATP [cytosol] + H2O [cytosol] + D-Xylose [extracellular space] → ADP [cytosol] + H+ [cytosol] + Phosphate [cytosol] + D-Xylose [cytosol]
   Genes: k141_33_34 or k141_78_146
   Rhea 29899, 29900; MetaNetX MNXR105268

115. D-xylose transport in via proton symport
   H+ [extracellular space] + D-Xylose [extracellular space] → H+ [cytosol] + D-Xylose [cytosol]
   Genes: k141_74_513
   Rhea 28959, 28960; MetaNetX MNXR105271

116. Zinc transport via ABC system, EC 3.6.3.5
   ATP [cytosol] + H2O [cytosol] + Zinc [extracellular space] → ADP [cytosol] + H+ [cytosol] + Phosphate [cytosol] + Zinc [cytosol]
   Genes: k141_14_80 or k141_67_139 or (k141_67_139 and k141_67_211) or (k141_67_138 and k141_67_139 and k141_67_211)
   Rhea 29795, 29796; MetaNetX MNXR105281

117. Facilitated diffusion
   Folate [extracellular space] → Folate [cytosol]
   Genes: k141_59_3
   MetaNetX MNXR105408

118. Acetoin transport via ABC system
   R Acetoin [extracellular space] + ATP [cytosol] + H2O [cytosol] → R Acetoin [cytosol] + ADP [cytosol] + H+ [cytosol] + Phosphate [cytosol]
   Genes: k141_68_120 or (k141_36_17 and k141_78_147)
   MetaNetX MNXR95424

119. Acetoin efflux  via ABC system
   R Acetoin [cytosol] + ATP [cytosol] + H2O [cytosol] → R Acetoin [extracellular space] + ADP [cytosol] + H+ [cytosol] + Phosphate [cytosol]
   Genes: k141_36_17 and k141_78_147
   MetaNetX MNXR95425

120. Choline transport via ABC system
   ATP [cytosol] + Choline [extracellular space] + H2O [cytosol] → ADP [cytosol] + Choline [cytosol] + H+ [cytosol] + Phosphate [cytosol]
   Genes: k141_21_138 or k141_32_113 or (k141_28_11 and k141_32_113) or (k141_28_11 and k141_68_7) or (k141_21_138 and k141_32_114 and k141_76_12)
   Rhea 38715, 38716; MetaNetX MNXR96691

121. T00114b
   ATP [cytosol] + Choline [cytosol] + H2O [cytosol] → ADP [cytosol] + Choline [extracellular space] + H+ [cytosol] + Phosphate [cytosol]
   Genes: k141_28_11 and k141_68_7

122. Cobalt (Co+2) transport via diffusion (extracellular to cytoplasm)
   Co2+ [cytosol] ⇌ Co2+ [extracellular space]
   Genes: k141_74_219 or k141_74_616 or k141_78_43
   Rhea 28578, 28579; MetaNetX MNXR96821

123. Cobalt transport via ABC system
   ATP [cytosol] + Co2+ [extracellular space] + H2O [cytosol] → ADP [cytosol] + Co2+ [cytosol] + H+ [cytosol] + Phosphate [cytosol]
   Genes: k141_59_110 or k141_77_40
   Rhea 32779, 32780; MetaNetX MNXR96862

124. Copper transport via ABC system, EC 3.6.3.4
   ATP [cytosol] + Copper [extracellular space] + H2O [cytosol] → ADP [cytosol] + Copper [cytosol] + H+ [cytosol] + Phosphate [cytosol]
   Genes: k141_74_451
   Rhea 10376, 10377; MetaNetX MNXR96952

125. Copper export via ATPase, EC 3.6.3.4
   ATP [cytosol] + Copper [cytosol] + H2O [cytosol] → ADP [cytosol] + Copper [extracellular space] + H+ [cytosol] + Phosphate [cytosol]
   Genes: k141_74_451
   Rhea 10376, 10377; MetaNetX MNXR96950

126. D-methionine transport via ABC system
   ATP [cytosol] + H2O [cytosol] + D-Methionine [extracellular space] → ADP [cytosol] + H+ [cytosol] + D-Methionine [cytosol] + Phosphate [cytosol]
   Genes: k141_21_138 or k141_32_113 or k141_36_17 or k141_53_242 or k141_68_45 or (k141_28_11 and k141_74_44)
   Rhea 29767, 29768; MetaNetX MNXR101472

127. Methionine antiporter
   H+ [extracellular space] + D-Methionine [cytosol] → H+ [cytosol] + D-Methionine [extracellular space]
   Genes: k141_74_673

128. Magnesium transport via ABC system, EC 3.6.3.2
   ATP [cytosol] + H2O [cytosol] + Magnesium [extracellular space] → ADP [cytosol] + H+ [cytosol] + Magnesium [cytosol] + Phosphate [cytosol]
   Genes: k141_74_616
   Rhea 10260, 10261; MetaNetX MNXR101505

129. Magnesium transport in/out via permease (no H+)
   Magnesium [cytosol] ⇌ Magnesium [extracellular space]
   Genes: k141_21_143 or k141_42_4 or k141_74_219 or k141_74_616 or k141_78_43
   Rhea 29827, 29828; MetaNetX MNXR101507

130. Manganese transport via ABC system, EC 3.6.3.35
   ATP [cytosol] + H2O [cytosol] + Manganese [extracellular space] → ADP [cytosol] + H+ [cytosol] + Manganese [cytosol] + Phosphate [cytosol]
   Genes: k141_67_139 or k141_74_440 or (k141_67_139 and k141_67_211)
   Rhea 17365, 17366; MetaNetX MNXR101680

131. Mn2t
   2 H+ [extracellular space] + Manganese [cytosol] → 2 H+ [cytosol] + Manganese [extracellular space]
   Genes: k141_76_29

132. Manganese transport in via proton symport
   H+ [extracellular space] + Manganese [extracellular space] → H+ [cytosol] + Manganese [cytosol]
   Genes: k141_76_29
   Rhea 29007, 29008; MetaNetX MNXR101681

133. Molybdate transport via ABC system, EC 3.6.3.29
   ATP [cytosol] + H2O [cytosol] + Molybdate [extracellular space] → ADP [cytosol] + H+ [cytosol] + Molybdate [cytosol] + Phosphate [cytosol]
   Genes: k141_30_55 or k141_37_61 or k141_76_12
   Rhea 22020, 22021; MetaNetX MNXR101689

134. T06232b, EC 3.6.3.29
   ATP [cytosol] + H2O [cytosol] + Molybdate [cytosol] → ADP [cytosol] + H+ [cytosol] + Molybdate [extracellular space] + Phosphate [cytosol]
   Genes: k141_30_55

135. Nickel transport via ABC system, EC 3.6.3.24
   ATP [cytosol] + H2O [cytosol] + Nickel [extracellular space] → ADP [cytosol] + H+ [cytosol] + Nickel [cytosol] + Phosphate [cytosol]
   Genes: k141_53_242 or k141_59_3
   Rhea 15557, 15558; MetaNetX MNXR101959

136. Nickel transport in/out via permease(noH+)
   Nickel [cytosol] ⇌ Nickel [extracellular space]
   Genes: k141_78_43
   Rhea 29831, 29832; MetaNetX MNXR101958

137. D-ribose transport via ABC system, EC 3.6.3.17
   ATP [cytosol] + H2O [cytosol] + D-Ribose [extracellular space] → ADP [cytosol] + H+ [cytosol] + Phosphate [cytosol] + D-Ribose [cytosol]
   Genes: k141_33_34 or k141_53_24 or k141_59_3 or k141_78_146
   Rhea 29903, 29904; MetaNetX MNXR104034

138. D ribose transport out via ABC system
   ATP [cytosol] + H2O [cytosol] + D-Ribose [cytosol] → ADP [cytosol] + H+ [cytosol] + Phosphate [cytosol] + D-Ribose [extracellular space]
   Genes: k141_33_34
   Rhea 29903, 29904; MetaNetX MNXR104035

Genes: k141_68_120, k141_36_17, k141_78_147, k141_27_30, k141_33_48, k141_77_40, k141_77_43, k141_32_77, k141_74_513, k141_68_133, k141_74_44, k141_59_3, k141_77_200, k141_74_298, k141_14_80, k141_74_451, k141_21_138, k141_32_113, k141_28_11, k141_68_7, k141_32_114, k141_76_12, k141_74_219, k141_74_616, k141_78_43, k141_59_110, k141_28_47, k141_53_27, k141_59_41, k141_74_344, k141_21_309, k141_21_310, k141_36_28, k141_59_26, k141_36_90, k141_59_23, k141_74_345, k141_67_139, k141_32_121, k141_78_143, k141_53_14, k141_32_115, k141_33_34, k141_76_11, k141_24_23, k141_74_639, k141_25_105, k141_21_16, k141_21_17, k141_74_500, k141_39_31, k141_78_73, k141_74_267, k141_74_598, k141_39_95, k141_39_96, k141_53_242, k141_68_45, k141_74_673, k141_21_143, k141_42_4, k141_74_440, k141_67_211, k141_76_29, k141_30_55, k141_37_61, k141_74_223, k141_74_224, k141_74_226, k141_74_227, k141_74_228, k141_74_517, k141_53_236, k141_66_78, k141_42_11, k141_77_21, k141_77_22, k141_77_23, k141_67_217, k141_21_222, k141_36_25, k141_36_26, k141_36_27, k141_53_24, k141_78_146, k141_21_141, k141_67_90, k141_59_81, k141_67_138

Subsystem: Transport